Pathway: Sulfur cycle - Klebsiella pasteurii
KEGG pathway kpas01320
Organism: Klebsiella pasteurii (Prokaryotes > Bacteria > Enterobacteria > Klebsiella)
The steps and any description are KEGG's general ones. This genome's genes are matched to them by orthology.
Class: Pathway map

[Assimilatory sulfate reduction, sulfate => H2S (module M00176, complete in this genome)]
1) Sulfate => Adenylyl sulfate. ATP + Sulfate <=> Diphosphate + Adenylyl sulfate (R00529, EC 2.7.7.4). Catalysed by sulfate adenylyltransferase subunit 1: cysN (LUW96_01165); sulfate adenylyltransferase subunit 2: cysD (LUW96_01170).
2) Adenylyl sulfate => 3'-Phosphoadenylyl sulfate. ATP + Adenylyl sulfate <=> ADP + 3'-Phosphoadenylyl sulfate (R00509, EC 2.7.1.25). Catalysed by adenylylsulfate kinase: cysC (LUW96_01160).
3) 3'-Phosphoadenylyl sulfate => Sulfite. Thioredoxin + 3'-Phosphoadenylyl sulfate <=> Thioredoxin disulfide + Sulfite + Adenosine 3',5'-bisphosphate (R02021, EC 1.8.4.8). Catalysed by phosphoadenosine phosphosulfate reductase: cysH (LUW96_01185).
4) Sulfite => Hydrogen sulfide. Hydrogen sulfide + 3 NADP+ + 3 H2O <=> Sulfite + 3 NADPH + 3 H+ (R00858, EC 1.8.1.2). Catalysed by sulfite reductase (NADPH) flavoprotein alpha-component: cysJ (LUW96_01195); sulfite reductase (NADPH) hemoprotein beta-component: cysI (LUW96_01190), cysI (LUW96_12220).

[Further reactions]
- Hydrogen sulfide => L-Cysteine. O-Acetyl-L-serine + Hydrogen sulfide <=> L-Cysteine + Acetate (R00897, EC 2.5.1.47). Catalysed by cysteine synthase: LUW96_13130, cysK (LUW96_27500).
- Links Tetrathionate and Thiosulfate. Tetrathionate + 2 e- <=> 2 Thiosulfate (R10150). Catalysed by tetrathionate reductase subunit A: ttrA (LUW96_21320); tetrathionate reductase subunit B: ttrB (LUW96_21310); tetrathionate reductase subunit C: ttrC (LUW96_21315).

[Modules complete in this genome]
- Cysteine biosynthesis, serine => cysteine (M00021)
- Assimilatory sulfate reduction, sulfate => H2S (M00176)
